Cardiolipin Biosynthesis CL(i-12:0/i-13:0/i-19:0/i-21:0) (SMP0051635, PW052543)

Organism: Homo sapiens
Category: Disease

Description:
Cardiolipin (CL) is an important component of the inner mitochondrial membrane where it constitutes about 20% of the total lipid composition. It is essential for the optimal function of numerous enzymes that are involved in mitochondrial energy metabolism. (Wikipedia) Cardiolipin biosynthesis occurs mainly in the mitochondria, but there also exists an alternative synthesis route for CDP-diacylglycerol that takes place in the endoplasmic reticulum. This second route may supplement this pathway. All membrane-localized enzymes are coloured dark green in the image. First, dihydroxyacetone phosphate (or glycerone phosphate) from glycolysis is used by the cytosolic enzyme glycerol-3-phosphate dehydrogenase [NAD(+)] to synthesize sn-glycerol 3-phosphate. Second, the mitochondrial outer membrane enzyme glycerol-3-phosphate acyltransferase esterifies an acyl-group to the sn-1 position of sn-glycerol 3-phosphate to form 1-acyl-sn-glycerol 3-phosphate (lysophosphatidic acid or LPA). Third, the enzyme 1-acyl-sn-glycerol-3-phosphate acyltransferase converts LPA into phosphatidic acid (PA or 1,2-diacyl-sn-glycerol 3-phosphate) by esterifying an acyl-group to the sn-2 position of the glycerol backbone. PA is then transferred to the inner mitochondrial membrane to continue cardiolipin synthesis. Fourth, magnesium-dependent phosphatidate cytidylyltransferase catalyzes the conversion of PA into CDP-diacylglycerol. Fifth, CDP-diacylglycerol--glycerol-3-phosphate 3-phosphatidyltransferase synthesizes phosphatidylglycerophosphate (PGP). Sixth, phosphatidylglycerophosphatase and protein-tyrosine phosphatase dephosphorylates PGP to form phosphatidylglycerol (PG). Last, cardiolipin synthase catalyzes the synthesis of cardiolipin by transferring a phosphatidyl group from a second CDP-diacylglycerol to PG. It requires a divalent metal cation cofactor. Newly synthesized cardiolipins undergo remodeling, a process carried out by the enzyme tafazzin. A mutated tafazzin gene disrupts this post-synthetic remodeling and causes Barth syndrome (BTHS), an X-linked human disease (PMID: 16973164). BTHS patients seem to lack acyl specificity and consequently, many potential cardiolipin species can exist (PMID: 16226238).

Steps:
1. NADH + Dihydroxyacetone phosphate + Hydrogen Ion => NAD + Glycerol 3-phosphate; catalysed by Glycerol-3-phosphate dehydrogenase [NAD(+)], cytoplasmic (GPD1)
2. Isododecanoyl-CoA + Glycerol 3-phosphate => Coenzyme A + LPA(i-12:0/0:0); catalysed by Glycerol-3-phosphate acyltransferase 1, mitochondrial (GPAM)
3. LPA(i-12:0/0:0) + Isotridecanoyl-CoA => PA(i-12:0/i-13:0) + Coenzyme A; catalysed by 1-acyl-sn-glycerol-3-phosphate acyltransferase epsilon (AGPAT5)
4. PA(i-12:0/i-13:0) + Cytidine triphosphate => Pyrophosphate + CDP-DG(i-12:0/i-13:0); catalysed by Phosphatidate cytidylyltransferase 2 (CDS2); EC 2.7.7.41
5. CDP-DG(i-12:0/i-13:0) + Glycerol 3-phosphate => Cytidine monophosphate + PGP(i-12:0/i-13:0); catalysed by CDP-diacylglycerol--glycerol-3-phosphate 3-phosphatidyltransferase, mitochondrial (PGS1); EC 2.7.8.5
6. Water + PGP(i-12:0/i-13:0) => PG(i-12:0/i-13:0) + Phosphate; catalysed by Phosphatidylglycerophosphatase and protein-tyrosine phosphatase 1 (PTPMT1)
7. PG(i-12:0/i-13:0) + CDP-DG(i-19:0/i-21:0) => Cytidine monophosphate + CL(i-12:0/i-13:0/i-19:0/i-21:0); catalysed by Cardiolipin synthase (CRLS1)

Linked pathways:
Glycolysis via Dihydroxyacetone phosphate

Proteins:
Phosphatidate cytidylyltransferase 2 (CDS2, O95674); Cardiolipin synthase (CRLS1, Q9UJA2); CDP-diacylglycerol--glycerol-3-phosphate 3-phosphatidyltransferase, mitochondrial (PGS1, Q32NB8); Glycerol-3-phosphate acyltransferase 1, mitochondrial (GPAM, Q9HCL2); Glycerol-3-phosphate dehydrogenase [NAD(+)], cytoplasmic (GPD1, P21695); Phosphatidylglycerophosphatase and protein-tyrosine phosphatase 1 (PTPMT1, Q8WUK0); 1-acyl-sn-glycerol-3-phosphate acyltransferase epsilon (AGPAT5, Q9NUQ2)

Metabolites:
CDP-DG(i-12:0/i-13:0); CDP-DG(i-19:0/i-21:0); CL(i-12:0/i-13:0/i-19:0/i-21:0); Coenzyme A; Cytidine monophosphate; Cytidine triphosphate; Dihydroxyacetone phosphate; Glycerol 3-phosphate; Hydrogen Ion; Isododecanoyl-CoA; Isotridecanoyl-CoA; LPA(i-12:0/0:0); NAD; NADH; PA(i-12:0/i-13:0); PG(i-12:0/i-13:0); PGP(i-12:0/i-13:0); Phosphate; Pyrophosphate; Water

References:
PMID 16678169, PMID 21173190, PMID 22409430, PMID 18238778, PMID 16460752, PMID 24549054, PMID 7772607, PMID 14702039, PMID 17974005